bin88.mdl (vicru93/Community-scale-metabolic-modelling-in-AD), a genome-scale metabolic model of an organism or community that the file does not name: subsystems with one or two reactions
The model file names no subsystems; reactions are grouped by the subsystem or pathway that their identifiers have in BiGG, VMH, KEGG or MetaCyc, so a group may be only a fragment of its pathway.

Biosynthesis of siderophore group nonribosomal peptides
- H2O + Isochorismate => Pyruvate + 2,3-Dihydroxy-2,3-dihydrobenzoate in the cytosol. Isochorismate pyruvate-hydrolase (EC 3.3.2.1), encoded by bin88.fa_assembly.RAST.CDS.681 and bin88.fa_assembly.RAST.CDS.681_mRNA.

Benzoate degradation
- NADPH + H+ + Acetoacetyl-CoA => NADP + (S)-3-Hydroxybutyryl-CoA in the cytosol. (S)-3-Hydroxybutanoyl-CoA:NADP+ oxidoreductase (EC 1.1.1.157), encoded by bin88.fa_assembly.RAST.CDS.2237 and bin88.fa_assembly.RAST.CDS.3075 and bin88.fa_assembly.RAST.CDS.3075_mRNA and bin88.fa_assembly.RAST.CDS.2237_mRNA.

Amino Acid Metabolism
- H2O + gly-asp-L <=> Glycine + L-Aspartate in the cytosol. aminopeptidase (EC 3.4.13.18), encoded by (bin88.fa_assembly.RAST.CDS.476 and bin88.fa_assembly.RAST.CDS.476_mRNA) or (bin88.fa_assembly.RAST.CDS.1693_mRNA and bin88.fa_assembly.RAST.CDS.3035 and bin88.fa_assembly.RAST.CDS.1693 and bin88.fa_assembly.RAST.CDS.3035_mRNA).
- H2O + gly-glu-L <=> L-Glutamate + Glycine in the cytosol. methionyl aminopeptidase, encoded by (bin88.fa_assembly.RAST.CDS.476 and bin88.fa_assembly.RAST.CDS.476_mRNA) or (bin88.fa_assembly.RAST.CDS.1693_mRNA and bin88.fa_assembly.RAST.CDS.3035 and bin88.fa_assembly.RAST.CDS.1693 and bin88.fa_assembly.RAST.CDS.3035_mRNA).

Pentose and glucuronate interconversions
- H2O + 2 NAD + UDP-glucose <=> 2 NADH + 3 H+ + UDPglucuronate in the cytosol. UDP-glucose:NAD+ 6-oxidoreductase (EC 1.1.1.22), encoded by bin88.fa_assembly.RAST.CDS.183 or (bin88.fa_assembly.RAST.CDS.650 and bin88.fa_assembly.RAST.CDS.650_mRNA).

Oxidative Phosphorylation
- FADH2 + Ubiquinone-8 => FAD + H+ + Ubiquinol-8 in the cytosol. succinate dehyrdogenase, encoded by bin88.fa_assembly.RAST.CDS.209_mRNA and bin88.fa_assembly.RAST.CDS.209 and bin88.fa_assembly.RAST.CDS.208 and bin88.fa_assembly.RAST.CDS.208_mRNA.
- 2 H+ [cytosol] + H2 [cytosol] + Ubiquinone-8 [cytosol] => 2 H+ [extracellular space] + Ubiquinol-8 [cytosol]. hydrogenase (ubiquinone-8: 2 protons) (periplasm) (EC 1.18.99.1), encoded by bin88.fa_assembly.RAST.CDS.510 and bin88.fa_assembly.RAST.CDS.510_mRNA.

superpathway of (Kdo)2-lipid A biosynthesis
- D-Arabinose5-phosphate <=> D-Ribulose5-phosphate in the cytosol. D-arabinose-5-phosphate aldose-ketose-isomerase (EC 5.3.1.13), encoded by bin88.fa_assembly.RAST.CDS.1927 and bin88.fa_assembly.RAST.CDS.1927_mRNA.

Taurine and hypotaurine metabolism
- ATP + Acetate <=> ADP + Acetylphosphate in the cytosol. ATP:acetate phosphotransferase (EC 2.7.2.15, 2.7.2.1), encoded by bin88.fa_assembly.RAST.CDS.2788_mRNA and bin88.fa_assembly.RAST.CDS.2788.
- Phosphate + Acetyl-CoA <=> CoA + Acetylphosphate in the cytosol. acetyl-CoA:phosphate acetyltransferase (EC 2.3.1.8), encoded by bin88.fa_assembly.RAST.CDS.2596_mRNA and bin88.fa_assembly.RAST.CDS.2596.

Inositol phosphate metabolism
- H2O + Inositol 1-phosphate => Phosphate + L-Inositol in the cytosol. 1D-myo-Inositol 1-phosphate phosphohydrolase (EC 3.1.3.25), encoded by bin88.fa_assembly.RAST.CDS.135_mRNA and bin88.fa_assembly.RAST.CDS.135.
- H2O + Inositol 4-phosphate => Phosphate + L-Inositol in the cytosol. 1D-myo-Inositol 4-phosphate phosphohydrolase (EC 3.1.3.25), encoded by bin88.fa_assembly.RAST.CDS.135_mRNA and bin88.fa_assembly.RAST.CDS.135.

Selenoamino acid metabolism
- H2O + ATP + Selenomethionine => Phosphate + PPi + H+ + Se-Adenosylselenomethionine in the cytosol. ATP:L-selenomethione S-adenosyltransferase (EC 2.5.1.6), encoded by bin88.fa_assembly.RAST.CDS.1820_mRNA and bin88.fa_assembly.RAST.CDS.1820.

L-lysine biosynthesis I
- Pyruvate + L-Aspartate4-semialdehyde => 2 H2O + H+ + Dihydrodipicolinate in the cytosol. L-Aspartate-4-semialdehyde hydro-lyase (adding pyruvate and cyclizing) (EC 4.2.1.52), encoded by bin88.fa_assembly.RAST.CDS.2582 and bin88.fa_assembly.RAST.CDS.2582_mRNA.

Carbon fixation in photosynthetic organisms
- Sedoheptulose 1,7-bisphosphate <=> Glycerone-phosphate + D-Erythrose4-phosphate in the cytosol. Sedoheptulose 1,7-bisphosphate D-glyceraldehyde-3-phosphate-lyase (EC 4.1.2.-, 4.1.2.13), encoded by bin88.fa_assembly.RAST.CDS.1098 and bin88.fa_assembly.RAST.CDS.1098_mRNA.
- D-fructose-6-phosphate + Glyceraldehyde3-phosphate <=> D-Xylulose5-phosphate + D-Erythrose4-phosphate in the cytosol. D-Fructose 6-phosphate:D-glyceraldehyde-3-phosphate glycolaldehyde transferase (EC 2.2.1.1), encoded by (bin88.fa_assembly.RAST.CDS.141 and bin88.fa_assembly.RAST.CDS.141_mRNA) or (bin88.fa_assembly.RAST.CDS.142 and bin88.fa_assembly.RAST.CDS.142_mRNA).

Peptidoglycan Metabolism
- ATP + NH3 + Undecaprenyl-diphospho-N-acetylmuramoyl-(N-acetylglucosamine)-L-alanyl-D-glutamyl-L-lysyl-D-alanyl-D-alanine => ADP + Phosphate + H+ + Undecaprenyl-diphospho-N-acetylmuramoyl-(N-acetylglucosamine)-L-alanyl-D-glutaminyl-L-lysyl-D-alanyl-D-alanine in the cytosol. Undecaprenyl-diphospho-N-acetylmuramoyl-(N-acetylglucosamine)- (EC 6.3.1.2), encoded by bin88.fa_assembly.RAST.CDS.128_mRNA and bin88.fa_assembly.RAST.CDS.128.

Purine and Pyrimidine Biosynthesis
- H+ + dATP + GMP <=> GDP + dADP in the cytosol. guanylate kinase (GMP:dATP), encoded by bin88.fa_assembly.RAST.CDS.3076 and bin88.fa_assembly.RAST.CDS.3076_mRNA.

Lipoic acid metabolism
- ATP + Lipoate => PPi + Lipoyl-AMP in the cytosol. ATP:lipoate adenylyltransferase (EC 2.7.7.63), encoded by bin88.fa_assembly.RAST.CDS.1364 and bin88.fa_assembly.RAST.CDS.1364_mRNA.
- ATP + (R)-Lipoic acid => PPi + Lipoyl-AMP in the cytosol. ATP:lipoate adenylyltransferase (EC 2.7.7.63), encoded by bin88.fa_assembly.RAST.CDS.1364 and bin88.fa_assembly.RAST.CDS.1364_mRNA.

Murein Biosynthesis
- H2O + two linked disacharide pentapeptide and tetrapeptide murein units (uncrosslinked, middle of chain) <=> D-Alanine + two linked disacharide tetrapeptide murein units (uncrosslinked, middle of chain) in the cytosol. murein D,D-carboxypeptidase (murein5p4p) (periplasm) (EC 3.4.16.4), encoded by bin88.fa_assembly.RAST.CDS.3314_mRNA and bin88.fa_assembly.RAST.CDS.3314 and bin88.fa_assembly.RAST.CDS.1994_mRNA and bin88.fa_assembly.RAST.CDS.969 and bin88.fa_assembly.RAST.CDS.969_mRNA and bin88.fa_assembly.RAST.CDS.1994.
- H2O + two disacharide linked murein units, pentapeptide crosslinked tetrapeptide (A2pm->D-ala) (middle of chain) <=> D-Alanine + two disacharide linked murein units, tetrapeptide corsslinked tetrapeptide (A2pm->D-ala) (middle of chain) in the cytosol. murein D,D-carboxypeptidase (murein5px4p) (periplasm) (EC 3.4.16.4), encoded by bin88.fa_assembly.RAST.CDS.3314_mRNA and bin88.fa_assembly.RAST.CDS.3314 and bin88.fa_assembly.RAST.CDS.1994_mRNA and bin88.fa_assembly.RAST.CDS.969 and bin88.fa_assembly.RAST.CDS.969_mRNA and bin88.fa_assembly.RAST.CDS.1994.

superoxide radicals degradation
- O2 + H2O2 => 2 H+ + 2 O2- in the cytosol. Superoxide:superoxide oxidoreductase (EC 1.15.1.1), encoded by bin88.fa_assembly.RAST.CDS.1681 and bin88.fa_assembly.RAST.CDS.1681_mRNA.

Lysine degradation
- L-Lysine <=> L-beta-Lysine in the cytosol. L-Lysine 2,3-aminomutase (EC 5.4.3.2), encoded by bin88.fa_assembly.RAST.CDS.1086_mRNA and bin88.fa_assembly.RAST.CDS.91 and bin88.fa_assembly.RAST.CDS.91_mRNA and bin88.fa_assembly.RAST.CDS.1086.
- 2-Oxo-6-aminocaproate => H2O + H+ + delta1-Piperideine-2-carboxylate in the cytosol. 6-Amino-2-oxohexanoate cyclation, no gene assigned.

Nitrogen metabolism
- H2O + NAD + NH3 <=> NADH + 2 H+ + Hydroxylamine in the cytosol. ammonia:NAD+ oxidoreductase (EC 1.7.1.10, 1.7.99.1), encoded by bin88.fa_assembly.RAST.CDS.2406_mRNA and bin88.fa_assembly.RAST.CDS.2406.
- 2 H+ + Carbamate => CO2 + NH3 in the cytosol. carbamate hydro-lyase (EC 4.2.1.104, 3.5.1.110), no gene assigned.

Citric Acid Cycle
- Fumarate + Menaquinol 8 <=> Succinate + Menaquinone 8 in the cytosol. fumarate reductase (EC 1.3.99.1), encoded by bin88.fa_assembly.RAST.CDS.209_mRNA and bin88.fa_assembly.RAST.CDS.209 and bin88.fa_assembly.RAST.CDS.208 and bin88.fa_assembly.RAST.CDS.208_mRNA.
- Fumarate + 2-Demethylmenaquinol 8 <=> Succinate + 2-Demethylmenaquinone 8 in the cytosol. fumarate reductase (EC 1.3.99.1), encoded by bin88.fa_assembly.RAST.CDS.209_mRNA and bin88.fa_assembly.RAST.CDS.209 and bin88.fa_assembly.RAST.CDS.208 and bin88.fa_assembly.RAST.CDS.208_mRNA.

Respiration
- ATP + Phosphate <=> ADP + PPi in the cytosol. polyphosphate kinase (EC 2.7.4.1), encoded by bin88.fa_assembly.RAST.CDS.1635 and bin88.fa_assembly.RAST.CDS.1635_mRNA.
- ATP + PPi + H+ <=> ADP + Triphosphate in the cytosol. polyphosphate kinase (EC 2.7.4.1), encoded by bin88.fa_assembly.RAST.CDS.1635 and bin88.fa_assembly.RAST.CDS.1635_mRNA.

Oxidoreduction of electron transfer metabolites
- NADH [cytosol] + 4.5 H+ [cytosol] + Ubiquinone-8 [cytosol] => NAD [cytosol] + 3.5 H+ [extracellular space] + Ubiquinol-8 [cytosol]. NADH dehydrogenase (ubiquinone-8 & 3.5 protons) (EC 1.6.5.3), encoded by bin88.fa_assembly.RAST.CDS.3312_mRNA and bin88.fa_assembly.RAST.CDS.1483_mRNA and bin88.fa_assembly.RAST.CDS.1487_mRNA and bin88.fa_assembly.RAST.CDS.2588_mRNA and bin88.fa_assembly.RAST.CDS.3396_mRNA and bin88.fa_assembly.RAST.CDS.1490 and bin88.fa_assembly.RAST.CDS.2763 and bin88.fa_assembly.RAST.CDS.3183 and bin88.fa_assembly.RAST.CDS.1488 and bin88.fa_assembly.RAST.CDS.2165_mRNA and bin88.fa_assembly.RAST.CDS.2649 and bin88.fa_assembly.RAST.CDS.2804 and bin88.fa_assembly.RAST.CDS.2763_mRNA and bin88.fa_assembly.RAST.CDS.288_mRNA and bin88.fa_assembly.RAST.CDS.3396 and bin88.fa_assembly.RAST.CDS.1554 and bin88.fa_assembly.RAST.CDS.1487 and bin88.fa_assembly.RAST.CDS.667_mRNA and bin88.fa_assembly.RAST.CDS.547_mRNA and bin88.fa_assembly.RAST.CDS.2649_mRNA and bin88.fa_assembly.RAST.CDS.1486_mRNA and bin88.fa_assembly.RAST.CDS.2650 and bin88.fa_assembly.RAST.CDS.2804_mRNA and bin88.fa_assembly.RAST.CDS.2635_mRNA and bin88.fa_assembly.RAST.CDS.2635 and bin88.fa_assembly.RAST.CDS.460 and bin88.fa_assembly.RAST.CDS.1484 and bin88.fa_assembly.RAST.CDS.1484_mRNA and bin88.fa_assembly.RAST.CDS.288 and bin88.fa_assembly.RAST.CDS.1486 and bin88.fa_assembly.RAST.CDS.3394 and bin88.fa_assembly.RAST.CDS.591 and bin88.fa_assembly.RAST.CDS.460_mRNA and bin88.fa_assembly.RAST.CDS.1483 and bin88.fa_assembly.RAST.CDS.3394_mRNA and bin88.fa_assembly.RAST.CDS.1490_mRNA and bin88.fa_assembly.RAST.CDS.591_mRNA and bin88.fa_assembly.RAST.CDS.3312 and bin88.fa_assembly.RAST.CDS.3183_mRNA and bin88.fa_assembly.RAST.CDS.1555 and bin88.fa_assembly.RAST.CDS.2650_mRNA and bin88.fa_assembly.RAST.CDS.1488_mRNA and bin88.fa_assembly.RAST.CDS.1554_mRNA and bin88.fa_assembly.RAST.CDS.1555_mRNA and bin88.fa_assembly.RAST.CDS.547 and bin88.fa_assembly.RAST.CDS.667 and bin88.fa_assembly.RAST.CDS.2165 and bin88.fa_assembly.RAST.CDS.2588.

Glyoxylate and dicarboxylate metabolism
- H2O + NAD + Glyoxalate <=> NADH + 2 H+ + Oxalate in the cytosol. aldehyde dehydrogenase (glyoxylate, NAD), encoded by bin88.fa_assembly.RAST.CDS.802 and bin88.fa_assembly.RAST.CDS.802_mRNA.
- H2O + 10-Formyltetrahydrofolate => Formate + H+ + Tetrahydrofolate in the cytosol. 10-Formyltetrahydrofolate amidohydrolase (EC 3.5.1.10), encoded by bin88.fa_assembly.RAST.CDS.2736_mRNA and bin88.fa_assembly.RAST.CDS.3133_mRNA and bin88.fa_assembly.RAST.CDS.3133 and bin88.fa_assembly.RAST.CDS.2736.

rubber biosynthesis
- Isopentenyldiphosphate + Farnesyldiphosphate => PPi + H+ + trans,trans,cis-Geranylgeranyl diphosphate in the cytosol. Farnesyl diphosphate:Isopentenyl diphosphate farnesyl cistransferase (EC 2.5.1.-), encoded by bin88.fa_assembly.RAST.CDS.1801 and bin88.fa_assembly.RAST.CDS.1801_mRNA.

Tryptophan metabolism
- H2O + L-Tryptophan => NH3 + Pyruvate + indol in the cytosol. L-tryptophan indole-lyase (deaminating; pyruvate-forming) (EC 4.1.99.1), encoded by bin88.fa_assembly.RAST.CDS.2872_mRNA and bin88.fa_assembly.RAST.CDS.2069_mRNA and bin88.fa_assembly.RAST.CDS.2069 and bin88.fa_assembly.RAST.CDS.2872.
- 2-Amino-3-carboxymuconate semialdehyde => H2O + Quinolinate in the cytosol. rxn02989, no gene assigned.

Lipid A-core biosynthesis (E. coli K-12)
- ADP-L-glycero-D-manno-heptose + heptosyl-kdo2-lipidA <=> ADP + heptosyl-heptosyl-kdo2-lipidA in the cytosol. heptosyltransferase II (LPS core synthesis) (EC 2.-.-.-), encoded by (bin88.fa_assembly.RAST.CDS.386 and bin88.fa_assembly.RAST.CDS.2700_mRNA and bin88.fa_assembly.RAST.CDS.226_mRNA and bin88.fa_assembly.RAST.CDS.2700 and bin88.fa_assembly.RAST.CDS.386_mRNA and bin88.fa_assembly.RAST.CDS.226) or bin88.fa_assembly.RAST.CDS.226.

Fatty acid activation
- ATP + CoA + hexadecenoate => PPi + AMP + Hexadecenoyl-CoA in the cytosol. fatty-acid--CoA ligase (hexadecenoate), peroxisomal, encoded by bin88.fa_assembly.RAST.CDS.3311_mRNA and bin88.fa_assembly.RAST.CDS.3311 and bin88.fa_assembly.RAST.CDS.2552.
- ATP + CoA + octadecenoate => PPi + AMP + Octadecenoyl-CoA in the cytosol. fatty-acid--CoA ligase (octadecenoate), encoded by bin88.fa_assembly.RAST.CDS.3311_mRNA and bin88.fa_assembly.RAST.CDS.3311 and bin88.fa_assembly.RAST.CDS.2552.

Glutathione metabolism
- H2O + Cys-Gly <=> Glycine + L-Cysteine in the cytosol. L-cysteinylglycine dipeptidase (EC 3.4.11.1, 3.4.13.-, 3.4.11.23, 3.4.13.18, 3.4.11.2), encoded by (bin88.fa_assembly.RAST.CDS.1693_mRNA and bin88.fa_assembly.RAST.CDS.3035 and bin88.fa_assembly.RAST.CDS.1693 and bin88.fa_assembly.RAST.CDS.3035_mRNA) or (bin88.fa_assembly.RAST.CDS.465 and bin88.fa_assembly.RAST.CDS.465_mRNA).
- H2O2 + 2 GSH => 2 H2O + Oxidized glutathione in the cytosol. Glutathione:hydrogen-peroxide oxidoreductase (EC 1.11.1.9), encoded by bin88.fa_assembly.RAST.CDS.433.

D-Alanine metabolism
- L-Alanine <=> D-Alanine in the cytosol. alanine racemase (EC 5.1.1.1), encoded by bin88.fa_assembly.RAST.CDS.2915_mRNA and bin88.fa_assembly.RAST.CDS.2915.
- ATP + 2 D-Alanine => ADP + Phosphate + H+ + Ala-Ala in the cytosol. D-AlanineD-Alanine ligase (ADP-forming) (EC 6.3.2.4), encoded by bin88.fa_assembly.RAST.CDS.504_mRNA and bin88.fa_assembly.RAST.CDS.504.

Methionine Metabolism
- H2O + L-Methionine + trdox <=> trdrd + L-Methionine (R)-S-oxide in the cytosol. L-methionine:thioredoxin-disulfide S-oxidoreductase [L-methionine (R)-S-oxide-forming] (EC 1.8.4.14), encoded by bin88.fa_assembly.RAST.CDS.1882 and bin88.fa_assembly.RAST.CDS.1882_mRNA.

Starch and sucrose metabolism
- H+ + UDPglucuronate => CO2 + UDP-xylose in the cytosol. UDP-D-glucuronate carboxy-lyase (UDP-D-xylose-forming) (EC 4.1.1.35), encoded by bin88.fa_assembly.RAST.CDS.1470 and bin88.fa_assembly.RAST.CDS.1470_mRNA.
- H2O + CELB => 2 D-Glucose in the cytosol. cellobiose glucohydrolase (EC 3.2.1.74, 3.2.1.21), encoded by bin88.fa_assembly.RAST.CDS.294 and bin88.fa_assembly.RAST.CDS.294_mRNA.

Transport, Mitochondrial
- Phosphate [cytosol] + H+ [cytosol] => Phosphate [extracellular space] + H+ [extracellular space]. Inorganic phosphate transporter (EC 2.A.20.-.-), encoded by bin88.fa_assembly.RAST.CDS.517_mRNA and bin88.fa_assembly.RAST.CDS.517.
- O2 [extracellular space] => O2 [cytosol]. O2 transport via diffusion, no gene assigned.

vancomycin resistance I
- H2O + Ala-Ala <=> 2 D-Alanine in the cytosol. D-Ala-D-Ala dipeptidase (EC 3.4.13.22, 3.4.17.14), encoded by bin88.fa_assembly.RAST.CDS.704 and bin88.fa_assembly.RAST.CDS.704_mRNA.

acetoin degradation
- NAD + CoA + ACTN <=> NADH + Acetyl-CoA + H+ + Acetaldehyde in the cytosol. acetyl-CoA:acetoin O-acetyltransferase (EC 2.3.1.190), encoded by bin88.fa_assembly.RAST.CDS.1242 and bin88.fa_assembly.RAST.CDS.1960.

Sulfur metabolism
- 3-phosphoadenylylsulfate + trdrd => Adenosine 3-5-bisphosphate + H+ + Sulfite + trdox in the cytosol. adenosine 3',5'-bisphosphate,sulfite:oxidized-thioredoxin oxidoreductase (3'-phosphoadenosine-5'-phosphosulfate -forming) (EC 1.8.4.8), encoded by bin88.fa_assembly.RAST.CDS.886 and bin88.fa_assembly.RAST.CDS.400.

aerobic respiration I (cytochrome c)
- Succinate + Ubiquinone-8 => Fumarate + Ubiquinol-8 in the cytosol. fumarate reductase complex (i.e. FRD, involved in anaerobic respiration, repressed in aerobic respiration) (EC 1.3.5.1, 1.3.99.1), encoded by bin88.fa_assembly.RAST.CDS.207_mRNA and bin88.fa_assembly.RAST.CDS.208 and bin88.fa_assembly.RAST.CDS.208_mRNA and bin88.fa_assembly.RAST.CDS.209 and bin88.fa_assembly.RAST.CDS.209_mRNA and bin88.fa_assembly.RAST.CDS.207.

Thiamine metabolism
- Pyruvate + H+ + Glyceraldehyde3-phosphate => CO2 + 1-deoxy-D-xylulose5-phosphate in the cytosol. 1-Deoxy-D-xylulose-5-phosphate pyruvate-lyase (carboxylating) (EC 2.2.1.7), encoded by bin88.fa_assembly.RAST.CDS.1627 and bin88.fa_assembly.RAST.CDS.1627_mRNA.
- ATP + Thiamin => AMP + TPP + H+ in the cytosol. ATP:thiamine diphosphotransferase (EC 2.7.6.2), no gene assigned.

long-chain fatty acid activation
- ATP + CoA + ocdca => PPi + AMP + H+ + strcoa in the cytosol. acyl-coenzyme A ligase (EC 6.2.1.3), encoded by bin88.fa_assembly.RAST.CDS.3311_mRNA and bin88.fa_assembly.RAST.CDS.3311 and bin88.fa_assembly.RAST.CDS.2552.
- ATP + CoA + Myristic acid => PPi + AMP + H+ + Myristoyl-CoA in the cytosol. acyl-coenzyme A ligase (EC 6.2.1.3), encoded by bin88.fa_assembly.RAST.CDS.3311_mRNA and bin88.fa_assembly.RAST.CDS.3311 and bin88.fa_assembly.RAST.CDS.2552.

Carbon fixation pathways in prokaryotes
- FAD + Succinate + H+ => Fumarate + FADH2 in the cytosol. Succinate:(acceptor) oxidoreductase (EC 1.3.99.1), encoded by bin88.fa_assembly.RAST.CDS.209_mRNA and bin88.fa_assembly.RAST.CDS.209 and bin88.fa_assembly.RAST.CDS.208 and bin88.fa_assembly.RAST.CDS.208_mRNA.

Nucleotide Metabolism
- AMP + Triphosphate <=> ADP + PPi in the cytosol. adenylate kinase (Inorganic triphosphate), encoded by bin88.fa_assembly.RAST.CDS.1277_mRNA and bin88.fa_assembly.RAST.CDS.1277.

Aminobenzoate degradation
- H2O + 4-Nitrophenyl phosphate => Phosphate + PNP in the cytosol. 4-Nitrophenyl phosphate phosphohydrolase (EC 3.1.3.2, 3.1.3.1, 3.1.3.41), encoded by bin88.fa_assembly.RAST.CDS.1687_mRNA and bin88.fa_assembly.RAST.CDS.1687 and bin88.fa_assembly.RAST.CDS.2011 and bin88.fa_assembly.RAST.CDS.2011_mRNA.

9-decynoate biosynthesis
- ATP + Decanoate + ACP => PPi + AMP + H+ + Decanoyl-ACP in the cytosol. acyl-[acyl-carrier-protein] synthetase  (n-C10:0) (EC 6.2.1.20), encoded by bin88.fa_assembly.RAST.CDS.419 and bin88.fa_assembly.RAST.CDS.419_mRNA.

Cofactor and Prosthetic Group Metabolism
- H2O2 + trdrd => 2 H2O + trdox in the cytosol. hydrogen peroxide reductase (thioredoxin) (EC 1.11.1.-), encoded by bin88.fa_assembly.RAST.CDS.1295_mRNA and bin88.fa_assembly.RAST.CDS.1295.

sedoheptulose bisphosphate bypass
- ATP + Sedoheptulose7-phosphate => ADP + H+ + Sedoheptulose 1,7-bisphosphate in the cytosol. ATP:Sedoheptulose 7-phosphate 1-phosphotransferase (EC 2.7.1.11), encoded by bin88.fa_assembly.RAST.CDS.2547 and bin88.fa_assembly.RAST.CDS.1226_mRNA and bin88.fa_assembly.RAST.CDS.1226 and bin88.fa_assembly.RAST.CDS.2547_mRNA.

pyruvate fermentation to ethanol II
- Pyruvate + H+ => CO2 + Acetaldehyde in the cytosol. pyruvate carboxy-lyase (acetaldehyde-forming) (EC 4.1.1.1), encoded by bin88.fa_assembly.RAST.CDS.1289.

Nucleotide Salvage Pathway
- H2O + TTP => PPi + 2 H+ + dTMP in the cytosol. Nucleoside triphosphate pyrophosphorylase (dttp) (EC 3.6.1.-), encoded by bin88.fa_assembly.RAST.CDS.2894 and bin88.fa_assembly.RAST.CDS.2894_mRNA.
- H2O + ATP + H+ => NH3 + ITP in the cytosol. ATP aminohydrolase (EC 3.5.4.18), no gene assigned.

Phenylalanine metabolism
- 2-Oxoglutarate + L-Phenylalanine <=> L-Glutamate + Phenylpyruvate in the cytosol. L-Phenylalanine:2-oxoglutarate aminotransferase (EC 2.6.1.9, 2.6.1.58, 2.6.1.1, 2.6.1.5, 2.6.1.57), encoded by bin88.fa_assembly.RAST.CDS.985 and bin88.fa_assembly.RAST.CDS.2959_mRNA and bin88.fa_assembly.RAST.CDS.985_mRNA and bin88.fa_assembly.RAST.CDS.2959.

Sphingolipid metabolism
- L-Serine + H+ + Palmitoyl-CoA => CoA + CO2 + 3-Dehydrosphinganine in the cytosol. Palmitoyl-CoA:L-serine C-palmitoyltransferase (decarboxylating) (EC 2.3.1.50), encoded by bin88.fa_assembly.RAST.CDS.1191 and bin88.fa_assembly.RAST.CDS.1191_mRNA.

pyruvate fermentation to acetate and lactate I
- NAD + CoA + Pyruvate <=> NADH + CO2 + Acetyl-CoA in the cytosol. pyruvate:NAD+ 2-oxidoreductase (CoA-acetylating) (EC 1.8.1.4, 1.2.1.-, 2.3.1.12, 1.2.4.1), encoded by bin88.fa_assembly.RAST.CDS.2852 and bin88.fa_assembly.RAST.CDS.2852_mRNA.

coenzyme B/coenzyme M regeneration III (coenzyme F420-dependent)
- CoM-S-S-CoB + 2 Reduced-Factor-F420 + 2 Oxidizedferredoxin => 4 H+ + CoM + HTP + 2 Oxidized-Factor-F420 + 2 Reducedferredoxin in the cytosol. [c0] (EC 1.8.98.4), encoded by bin88.fa_assembly.RAST.CDS.1585_mRNA and bin88.fa_assembly.RAST.CDS.1583 and bin88.fa_assembly.RAST.CDS.1585 and bin88.fa_assembly.RAST.CDS.1584_mRNA and bin88.fa_assembly.RAST.CDS.1584 and bin88.fa_assembly.RAST.CDS.1583_mRNA.

ATP biosynthesis
- ADP [cytosol] + Phosphate [cytosol] + 4 H+ [extracellular space] <=> H2O [cytosol] + ATP [cytosol] + 3 H+ [cytosol]. F(1)-ATPase (EC 7.1.2.2, 3.6.3.14), encoded by bin88.fa_assembly.RAST.CDS.2971_mRNA and bin88.fa_assembly.RAST.CDS.1695_mRNA and bin88.fa_assembly.RAST.CDS.1696 and bin88.fa_assembly.RAST.CDS.1696_mRNA and bin88.fa_assembly.RAST.CDS.1249_mRNA and bin88.fa_assembly.RAST.CDS.1248_mRNA and bin88.fa_assembly.RAST.CDS.1695 and bin88.fa_assembly.RAST.CDS.2974_mRNA and bin88.fa_assembly.RAST.CDS.2974 and bin88.fa_assembly.RAST.CDS.2972_mRNA and bin88.fa_assembly.RAST.CDS.1249 and bin88.fa_assembly.RAST.CDS.2972 and bin88.fa_assembly.RAST.CDS.1248 and bin88.fa_assembly.RAST.CDS.2971.

methylerythritol phosphate pathway I
- H2O + 1-Hydroxy-2-methyl-2-butenyl 4-diphosphate + Oxidized-flavodoxins <=> 2 H+ + 2-C-methyl-D-erythritol2-4-cyclodiphosphate + Reduced-flavodoxins in the cytosol. [c0] (EC 1.17.7.3), encoded by bin88.fa_assembly.RAST.CDS.1805 and bin88.fa_assembly.RAST.CDS.1805_mRNA.

lipoate biosynthesis and incorporation III (Bacillus)
- Octanoyl-ACP + Gcv-H <=> H+ + ACP + N(6)-octanoyl-L-lysine residue in the cytosol. octanoyl:GcvH transferase (EC 2.3.1.181), encoded by bin88.fa_assembly.RAST.CDS.2375_mRNA and bin88.fa_assembly.RAST.CDS.2375.

Entner-Doudoroff pathway III (semi-phosphorylative)
- H2O + NAD + Glyceraldehyde3-phosphate => NADH + 2 H+ + 3-Phosphoglycerate in the cytosol. RXN-3443 (EC 1.2.1.3), encoded by bin88.fa_assembly.RAST.CDS.802 and bin88.fa_assembly.RAST.CDS.802_mRNA.

thioredoxin pathway
- NADP + Red-Thioredoxin <=> NADPH + H+ + Ox-Thioredoxin in the cytosol. NADPH-thioredoxin reductase (EC 1.8.1.9), encoded by bin88.fa_assembly.RAST.CDS.2446_mRNA and bin88.fa_assembly.RAST.CDS.2446.

glycogen degradation I
- Phosphate + Maltotetraose <=> Glucose-1-phosphate + Amylotriose in the cytosol. maltodextrin phosphorylase (EC 2.4.1.1), encoded by bin88.fa_assembly.RAST.CDS.67 and bin88.fa_assembly.RAST.CDS.67_mRNA.

thiazole component of thiamine diphosphate biosynthesis I
- L-Cysteine + Sulfur-Carrier-Proteins-ThiI => L-Alanine + C15812 in the cytosol. cysteine:[ThiI sulfur-carrier protein]-L-cysteine sulfurtransferase desulfurase, encoded by bin88.fa_assembly.RAST.CDS.688_mRNA and bin88.fa_assembly.RAST.CDS.2110 and bin88.fa_assembly.RAST.CDS.922_mRNA and bin88.fa_assembly.RAST.CDS.922 and bin88.fa_assembly.RAST.CDS.688.

aminopropanol phosphate biosynthesis II
- H+ + L-2-Amino-acetoacetate => CO2 + Aminoacetone in the cytosol. L-2-amino-3-oxobutanoate decarboxylation (spontaneous), no gene assigned.

Transport, Peroxisomal
- CO2 [extracellular space] <=> CO2 [cytosol]. CO2 transporter via diffusion, no gene assigned.

L-lysine degradation VII
- H2O2 + 2-Oxo-6-aminocaproate => H2O + CO2 + 5-Aminopentanoate in the cytosol. RXN-8243, no gene assigned.

Transport, Nuclear
- CoA [extracellular space] => CoA [cytosol]. CoA transporter, no gene assigned.

Teichoic acid biosynthesis
- all-trans-Hexaprenyl diphosphate + Isopentenyldiphosphate => PPi + H+ + all-trans-Heptaprenyl diphosphate in the cytosol. trans-hexaprenyltranstransferase (EC 2.5.1.-, 2.5.1.30), no gene assigned.

Phenylalanine, tyrosine and tryptophan biosynthesis
- Chorismate => Prephenate in the cytosol. Chorismate pyruvatemutase (EC 5.4.99.5), no gene assigned.
- H+ + Prephenate => H2O + CO2 + Phenylpyruvate in the cytosol. prephenate hydro-lyase (decarboxylating; phenylpyruvate-forming) (EC 4.2.1.91, 4.2.1.51), no gene assigned.

Fatty Acid Metabolism
- 7 NADH + PPi + AMP + 8 Acetyl-CoA + 2 H+ + 6 FADH2 => 7 H2O + ATP + 7 NAD + 8 CoA + 6 FAD + hexadecenoate in the cytosol. Fatty acid oxidation (n-C16:1), no gene assigned.

L-isoleucine degradation I
- NADH + CO2 + 2-Methylbutyryl-CoA => NAD + CoA + 3MOP in the cytosol. (S)-3-methyl-2-oxopentanoate:NAD+ 2-oxidoreductase (CoA-methylbutanoylating) (EC 1.2.1.25, 1.2.1.-), no gene assigned.

Cofactor Metabolism
- 4-Oxobutanoate + Isochorismate => SHCHC + Pyruvate in the cytosol. 2-succinyl-6-hydroxy-2,4-cyclohexadiene-1-carboxylate synthase, no gene assigned.

Cysteine Metabolism
- H2O + Adenosine 3-5-bisphosphate => Phosphate + AMP in the cytosol. Adenosine 3',5'-bisphosphate 3'-phosphohydrolase (EC 3.1.3.7), no gene assigned.

Transport, Vacuolar
- H+ [extracellular space] + L-Tyrosine [extracellular space] => H+ [cytosol] + L-Tyrosine [cytosol]. TYRt6 (EC 2.A.3.1.-), no gene assigned.